Model Exported from COBRA Toolbox (hongzhonglu/yeast_GEM_multi_omics_analysis): Transport [m, mm]
Organism: Saccharomyces cerevisiae S288C
5 reactions and 3 genes.

1. H+ transport, mitochondrion-mitochondrial membrane
   H+ (s_0799) <-> H+ (s_3094)  (cytoplasm)

2. glycerol 3-phosphate transport, mitochondrion-mitochondrial membrane
   glycerol 3-phosphate (s_0770) <-> glycerol 3-phosphate (s_3218)  (cytoplasm)

3. CTP transport, mitochondrion-mitochondrial membrane
   CTP (s_0541) <-> CTP (s_3093)  (cytoplasm)
   Genes: RIM2 [YBR192W]

4. phosphate transport, mitochondrion-mitochondrial membrane
   phosphate (s_1326) <-> phosphate (s_3228)  (cytoplasm)
   Genes: PIC2 [YER053C] or MIR1 [YJR077C]

5. diphosphate transport, mitochondrion-mitochondrial membrane
   diphosphate (s_0636) <-> diphosphate (s_3095)  (cytoplasm)